Organism: Saccharomyces cerevisiae S288C
Source: YMDB

Proteins
Probable 1-acyl-sn-glycerol-3-phosphate acyltransferase (SLC1, YDL052C, P33333); Glycerol-3-phosphate O-acyltransferase 1 (GPT1, YBL011W, P32784); Glycerol-3-phosphate O-acyltransferase 2 (GPT2, YKR067W, P36148); Lysophospholipid acyltransferase (ALE1, YOR175C, Q08548); CDP-diacylglycerol--glycerol-3-phosphate 3-phosphatidyltransferase (PGS1, YCL004W, P25578); Phosphatidate cytidylyltransferase (CDS1, YBR029C, P38221); Cardiolipin synthase (CRD1, YDL142C, Q07560); Lipase 5 (TGL5, YOR081C, Q12043); Lipase 4 (TGL4, YKR089C, P36165); Phosphatidylglycerophosphatase GEP4, mitochondrial (GEP4, YHR100C, P38812); Taz1p (N1NWI7); Cld1p (N1P9W4); Mitochondrial distribution and morphology protein 35 (MDM35, YKL053C-A, O60200); Mitochondrial distribution and morphology protein 10 (MDM10, YAL010C, P18409); Maintenance of mitochondrial morphology protein 1 (MMM1, YLL006W, P41800); Mitochondrial distribution and morphology protein 34 (MDM34, YGL219C, P53083); Phosphatidate cytidylyltransferase, mitochondrial (TAM41, YGR046W, P53230); Protein UPS1, mitochondrial (UPS1, YLR193C, Q05776); Lysophosphatidic acid:oleoyl-CoA acyltransferase 1 (LOA1, YPR139C, Q06508); Mitochondrial distribution and morphology protein 12 (MDM12, YOL009C, Q92328)

Metabolites
Coenzyme A; Glycerol 3-phosphate; Pyrophosphate; LPA(16:0/0:0); Cytidine triphosphate; Palmityl-CoA; Dihydroxyacetone phosphate; Cytidine monophosphate; NADPH; NADP; hexadec-2-enoyl-CoA; palmitoyl-CoA; hydron; water; phosphate; PA(16:0/16:1(9Z)); CL(14:0/16:0/18:0/24:1(11Z)); 1-MLCL(0:0/14:0/16:0/18:0); 2-MLCL(14:0/16:0/18:0/0:0); CDP-DG(14:0/16:0); CDP-DG(18:0/24:1(11Z)); PA(14:0/16:0); PGP(14:0/16:0); PG(14:0/16:0); Glycerone phosphate

Reactions of these enzymes among the pathway's metabolites
1. PA(14:0/16:0) + Hydrogen Ion + Cytidine triphosphate => Pyrophosphate + CDP-DG(14:0/16:0); enzyme: Phosphatidate cytidylyltransferase (CDS1), Phosphatidate cytidylyltransferase, mitochondrial (TAM41)
2. CDP-DG(14:0/16:0) + Glycerol 3-phosphate => PGP(14:0/16:0) + Hydrogen Ion + Cytidine monophosphate; enzyme: CDP-diacylglycerol--glycerol-3-phosphate 3-phosphatidyltransferase (PGS1)
3. PGP(14:0/16:0) + Water => Phosphate + PG(14:0/16:0); enzyme: Phosphatidylglycerophosphatase GEP4, mitochondrial (GEP4)
4. PG(14:0/16:0) + CDP-DG(18:0/24:1(11Z)) => Cytidine monophosphate + Hydrogen Ion + CL(14:0/16:0/18:0/24:1(11Z)); enzyme: Cardiolipin synthase (CRD1)
5. CL(14:0/16:0/18:0/24:1(11Z)) => 1-MLCL(0:0/14:0/16:0/18:0); enzyme: Cld1p (N1P9W4)
6. 2-MLCL(14:0/16:0/18:0/0:0) => CL(14:0/16:0/18:0/24:1(11Z)); enzyme: Taz1p (N1NWI7)

Pathway: Cardiolipin Biosynthesis CL(14:0/16:0/18:0/24:1(11Z)) (PW009018)